One subsystem of KBase model GCF_000024325.1, a genome-scale metabolic model of Desulfohalobium retbaense DSM 5692: 12 reactions and 16 genes.
The model file names no subsystems; reactions are grouped by the subsystem or pathway that their identifiers have in BiGG, VMH, KEGG or MetaCyc, so a group may be only a fragment of its pathway.

- H2O + O2 + L-Aspartate -> NH3 + H2O2 + Oxaloacetate in the cytosol. L-Aspartic acid:oxygen oxidoreductase (deaminating) (EC 1.4.3.16, 1.4.3.2), encoded by DRET_RS06860.
- 2-Oxoglutarate + L-Aspartate <-> L-Glutamate + Oxaloacetate in the cytosol. L-Aspartate:2-oxoglutarate aminotransferase (EC 2.6.1.1), encoded by DRET_RS00400 and DRET_RS07235 and DRET_RS10120.
- L-Glutamine + D-fructose-6-phosphate <-> L-Glutamate + D-Glucosamine phosphate in the cytosol. L-glutamine:D-fructose-6-phosphate isomerase (deaminating) (EC 2.6.1.16), encoded by DRET_RS00725.
- 2 H2O + NAD + 1-Pyrroline-5-carboxylate <-> NADH + L-Glutamate + H+ in the cytosol. (S)-1-pyrroline-5-carboxylate:NAD+ oxidoreductase (EC 1.5.1.12), encoded by DRET_RS09785.
- ATP + NH3 + L-Glutamate -> ADP + Phosphate + L-Glutamine + H+ in the cytosol. L-Glutamate:ammonia ligase (ADP-forming) (EC 6.3.1.2), encoded by DRET_RS11955.
- H2O + L-Glutamine -> NH3 + L-Glutamate in the cytosol. L-Glutamine amidohydrolase (EC 3.5.1.2, 3.5.1.38, 6.3.5.4), encoded by DRET_RS02110.
- NADP + 2 L-Glutamate <-> NADPH + 2-Oxoglutarate + L-Glutamine + H+ in the cytosol. L-Glutamate:NADP+ oxidoreductase (transaminating) (EC 1.4.1.13), encoded by DRET_RS01560 and DRET_RS01985 and DRET_RS06870 and DRET_RS01155 and DRET_RS06875.
- H2O + ATP + L-Aspartate + L-Glutamine -> PPi + AMP + L-Glutamate + 2 H+ + L-Asparagine in the cytosol. L-aspartate:L-glutamine amido-ligase (AMP-forming) (EC 6.3.5.4), no gene assigned.
- H2O + NAD + L-Alanine <-> NADH + NH3 + Pyruvate + H+ in the cytosol. L-Alanine:NAD+ oxidoreductase (deaminating) (EC 1.4.1.1), encoded by DRET_RS07420.
- ATP + L-Aspartate + Citrulline <-> PPi + AMP + 2 H+ + L-Argininosuccinate in the cytosol. L-Citrulline:L-aspartate ligase (AMP-forming) (EC 6.3.4.5), encoded by DRET_RS08650.
- L-Argininosuccinate -> L-Arginine + Fumarate in the cytosol. 2-(Nomega-L-arginino)succinate arginine-lyase (fumarate-forming) (EC 4.3.2.1), no gene assigned.
- L-Aspartate <-> NH3 + Fumarate in the cytosol. L-Aspartate ammonia-lyase (EC 3.5.1.38, 4.3.1.1), encoded by DRET_RS10830.

Subsystem: Alanine, aspartate and glutamate metabolism